Reactions with no subsystem in an organism or community that the file does not name
Subsystem of Model Exported from COBRA Toolbox (Omid-SH/QFCA_metabolic-network), a genome-scale metabolic model of an organism or community that the file does not name. It holds 22 reactions.

- H2O + NAD+ + Phenylacetaldehyde → 2 H+ + NADH + Phenylacetic acid in the cytosol. ALDD19x, no gene assigned.
- Protein disulfide isomerase II (oxidized) + 2 Reduced glutathione → Protein disulfide isomerase II (reduced) + Oxidized glutathione in the periplasm. DsbC:glutathione thiotransferase, no gene assigned.
- Fused thiol:disulfide interchange protein (oxidized) + Reduced thioredoxin → Fused thiol:disulfide interchange protein (reduced) + Oxidized thioredoxin in the cytosol. DsbD reductase, no gene assigned.
- 2 Reduced glutathione + Periplasmic disulfide isomerase/thiol-disulphide oxidase (oxidized) → Oxidized glutathione + Periplasmic disulfide isomerase/thiol-disulphide oxidase (reduced) in the periplasm. DsbG:glutathione thiotransferase, no gene assigned.
- H+ + NADPH + Flavodoxin (oxidized) - obsolete → NADP+ + Flavodoxin (reduced) - obsolete in the cytosol. Flavodoxin reductase (NADPH) (EC 1.19.1.1, 1.19.1.), no gene assigned.
- 2 Reduced glutathione + Glutaredoxin (oxidized) → Oxidized glutathione + Glutaredoxin (reduced) in the cytosol. Glutaredoxin reductase (EC 1.8.4.2), no gene assigned.
- CoA + 3-Oxohexanoyl-CoA → Acetyl-CoA + Butanoyl-CoA in the cytosol. KAT2, no gene assigned.
- 59.98 ATP C10H12N5O13P3 [cytosol] + 54.613 H2O [cytosol] + 0.01237 Phosphatidylethanolamine (dihexadecanoyl, n-C16:0) [cytosol] + 0.009618 Phosphatidylethanolamine (dihexadec-9enoyl, n-C16:1) [cytosol] + 0.004957 Phosphatidylethanolamine (dioctadec-11-enoyl, n-C18:1) [cytosol] + 0.005702 Phosphatidylglycerol (dihexadecanoyl, n-C16:0) [cytosol] + 0.004435 Phosphatidylglycerol (dihexadec-9-enoyl, n-C16:1) [cytosol] + 0.002286 Phosphatidylglycerol (dioctadec-11-enoyl, n-C18:1) [cytosol] + 0.001787 NAD+ [cytosol] + 4.5e-05 NADH [cytosol] + 0.000112 NADP+ [cytosol] + 0.000335 NADPH [cytosol] + 0.01128 Ammonium [cytosol] + 0.2557 glu-L [cytosol] + 0.000279 Acetyl-CoA [cytosol] + 0.000168 CoA [cytosol] + 0.2091 GTP C10H12N5O14P3 [cytosol] + 3.1e-05 Malonyl CoA C24H33N7O19P3S [cytosol] + 0.000223 FAD [cytosol] + 0.000223 S-Adenosyl-L-methionine [cytosol] + 0.000223 Chorismate [cytosol] + 0.2557 gln-L [cytosol] + 0.000223 Adenosylcobalamin [cytosol] + 0.2342 asp-L [cytosol] + 0.03327 Putrescine [cytosol] + 0.000223 10-Formyltetrahydrofolate [cytosol] + 0.000223 5,6,7,8-Tetrahydrofolate [cytosol] + 9.8e-05 Succinyl-CoA [cytosol] + 0.4991 ala-L [cytosol] + 0.000223 Pyridoxal 5'-phosphate [cytosol] + 0.0318 Phosphatidylethanolamine (dihexadecanoyl, n-C16:0) [periplasm] + 0.004897 Phosphatidylglycerol (dihexadecanoyl, n-C16:0) [periplasm] + 0.000223 2-Demethylmenaquinol 8 [cytosol] + 0.000223 Menaquinol 8 [cytosol] + 0.08899 cys-L [cytosol] + 0.5953 Glycine [cytosol] + 0.2148 pro-L [cytosol] + 0.006767 Fe2+ [cytosol] + 0.000223 Riboflavin C17H20N4O6 [cytosol] + 0.2874 arg-L [cytosol] + 0.2342 asn-L [cytosol] + 0.000223 Ubiquinol-8 [cytosol] + 0.000223 Reduced glutathione [cytosol] + 0.1493 met-L [cytosol] + 0.004512 Calcium [cytosol] + 0.3334 lys-L [cytosol] + 0.002944 Cardiolipin (tetrahexadecanoyl, n-C16:0) [periplasm] + 0.00229 Cardiolipin (tetrahexadec-9-enoyl, n-C16:1) [periplasm] + 0.003809 Phosphatidylglycerol (dihexadec-9-enoyl, n-C16:1) [periplasm] + 0.00118 Cardiolipin (tetraoctadec-11-enoyl, n-C18:1) [periplasm] + 0.001963 Phosphatidylglycerol (dioctadec-11-enoyl, n-C18:1) [periplasm] + 0.004512 Chloride [cytosol] + 0.003008 Co2+ [cytosol] + 0.008151 Core oligosaccharide lipid A [extracellular space] + 0.1298 CTP C9H12N3O14P3 [cytosol] + 0.1401 UTP C9H11N2O15P3 [cytosol] + 0.003008 Copper [cytosol] + 0.02481 DATP C10H12N5O12P3 [cytosol] + 0.02561 DCTP C9H12N3O13P3 [cytosol] + 0.2097 ser-L [cytosol] + 0.000223 Enterochelin [cytosol] + 0.006767 Iron (Fe3+) [cytosol] + 0.000223 Protoheme C34H30FeN4O4 [cytosol] + 0.02481 DTTP C10H13N2O14P3 [cytosol] + 0.000223 5,10-Methylenetetrahydrofolate [cytosol] + 0.1542 Glycogen C6H10O5 [cytosol] + 0.006744 Spermidine [cytosol] + 0.00376 Sulfate [cytosol] + 0.000223 Heme O C49H56FeN4O5 [cytosol] + 0.0921 his-L [cytosol] + 0.2823 ile-L [cytosol] + 0.1692 Potassium [cytosol] + 0.4378 leu-L [cytosol] + 0.005448 Two disacharide linked murein units, tetrapeptide corsslinked tetrapeptide (A2pm->D-ala) (middle of chain) [periplasm] + 0.000673 Three disacharide linked murein units (tetrapeptide crosslinked tetrapeptide (A2pm->D-ala) & tetrapeptide corsslinked tetrapeptide (A2pm->D-ala)) (middle of chain) [periplasm] + 0.005381 Two linked disacharide tetrapeptide murein units (uncrosslinked, middle of chain) [periplasm] + 0.000605 Two disacharide linked murein units, tripeptide crosslinked tetrapeptide (A2pm->D-ala) (middle of chain) [periplasm] + 0.000223 5-Methyltetrahydrofolate [cytosol] + 0.007519 Magnesium [cytosol] + 0.001345 Two linked disacharide tripeptide murein units (uncrosslinked, middle of chain) [periplasm] + 0.003008 Manganese [cytosol] + 0.003008 Molybdate [cytosol] + 5.5e-05 Undecaprenyl diphosphate [cytosol] + 0.05523 trp-L [cytosol] + 0.02561 DGTP C10H12N5O13P3 [cytosol] + 0.000223 Thiamine diphosphate [cytosol] + 0.02473 Phosphatidylethanolamine (dihexadec-9enoyl, n-C16:1) [periplasm] + 0.01275 Phosphatidylethanolamine (dioctadec-11-enoyl, n-C18:1) [periplasm] + 0.18 phe-L [cytosol] + 0.000223 Siroheme C42H36FeN4O16 [cytosol] + 0.2465 thr-L [cytosol] + 0.134 tyr-L [cytosol] + 0.4119 val-L [cytosol] + 0.003008 Zinc [cytosol] → 59.81 ADP C10H12N5O10P2 [cytosol] + 59.81 H+ [cytosol] + 58.8062 Phosphate [cytosol] + 0.7498 Diphosphate [cytosol]. Ec_biomass_iAF1260_WT_59p81M, no gene assigned.
- CoA + 3-Oxooctanoyl-CoA → Acetyl-CoA + Hexanoyl-CoA (n-C6:0CoA) in the cytosol. KAT3, no gene assigned.
- CoA + 3-Oxodecanoyl-CoA → Acetyl-CoA + Octanoyl-CoA (n-C8:0CoA) in the cytosol. KAT4, no gene assigned.
- CoA + 3-Oxododecanoyl-CoA → Acetyl-CoA + Decanoyl-CoA (n-C10:0CoA) in the cytosol. KAT5, no gene assigned.
- CoA + 3-Oxotetradecanoyl-CoA → Acetyl-CoA + Dodecanoyl-CoA (n-C12:0CoA) in the cytosol. KAT6, no gene assigned.
- CoA + 3-Oxohexadecanoyl-CoA → Acetyl-CoA + Tetradecanoyl-CoA (n-C14:0CoA) in the cytosol. KAT7, no gene assigned.
- CoA + 3oodcoa → Acetyl-CoA + Palmitoyl-CoA (n-C16:0CoA) in the cytosol. KAT8, no gene assigned.
- Ubiquinone-8 + lac-L → Pyruvate + Ubiquinol-8 in the cytosol. L-LACD2, no gene assigned. Closed in the default model.
- Menaquinone 8 + lac-L → Pyruvate + Menaquinol 8 in the cytosol. L-LACD3, no gene assigned. Closed in the default model.
- Octadecenoyl-CoA (n-C18:1CoA) → Trans-Octadec-2-enoyl-CoA in the cytosol. ODECOAI, no gene assigned.
- H2O + Phosphonate → Phosphate + Hydrogen in the periplasm. Phosphonate hydrogenase (periplasm), no gene assigned.
- 2 H+ + 2 Superoxide anion → Hydrogen peroxide + O2 in the periplasm. Superoxide dismutase (EC 1.15.1.1), no gene assigned.
- Tetradecenoyl-CoA (n-C14:1CoA) → Trans-Tetradec-2-enoyl-CoA in the cytosol. TDECOAI, no gene assigned.
- ala-L + 3-Methyl-2-oxobutanoate → Pyruvate + val-L in the cytosol. VPAMT, no gene assigned.
- 59.984 ATP C10H12N5O13P3 [cytosol] + 54.462 H2O [cytosol] + 0.02233 Phosphatidylethanolamine (dihexadecanoyl, n-C16:0) [cytosol] + 0.02632 Phosphatidylethanolamine (dihexadec-9enoyl, n-C16:1) [cytosol] + 0.001831 NAD+ [cytosol] + 0.000447 NADP+ [cytosol] + 0.011843 Ammonium [cytosol] + 0.2632 glu-L [cytosol] + 0.000576 CoA [cytosol] + 0.2151 GTP C10H12N5O14P3 [cytosol] + 0.000223 FAD [cytosol] + 0.000223 S-Adenosyl-L-methionine [cytosol] + 0.2632 gln-L [cytosol] + 0.2411 asp-L [cytosol] + 0.000223 10-Formyltetrahydrofolate [cytosol] + 0.000223 5,6,7,8-Tetrahydrofolate [cytosol] + 0.5137 ala-L [cytosol] + 0.000223 Pyridoxal 5'-phosphate [cytosol] + 0.04148 Phosphatidylethanolamine (dihexadecanoyl, n-C16:0) [periplasm] + 0.09158 cys-L [cytosol] + 0.6126 Glycine [cytosol] + 0.2211 pro-L [cytosol] + 0.007106 Fe2+ [cytosol] + 0.000223 Riboflavin C17H20N4O6 [cytosol] + 0.2958 arg-L [cytosol] + 0.2411 asn-L [cytosol] + 0.1537 met-L [cytosol] + 0.004737 Calcium [cytosol] + 0.3432 lys-L [cytosol] + 0.004737 Chloride [cytosol] + 0.003158 Co2+ [cytosol] + 0.1335 CTP C9H12N3O14P3 [cytosol] + 0.1441 UTP C9H11N2O15P3 [cytosol] + 0.003158 Copper [cytosol] + 0.02617 DATP C10H12N5O12P3 [cytosol] + 0.02702 DCTP C9H12N3O13P3 [cytosol] + 0.2158 ser-L [cytosol] + 0.007106 Iron (Fe3+) [cytosol] + 0.01945 KDO(2)-lipid IV(A) [extracellular space] + 0.000223 Protoheme C34H30FeN4O4 [cytosol] + 0.02617 DTTP C10H13N2O14P3 [cytosol] + 0.000223 5,10-Methylenetetrahydrofolate [cytosol] + 0.003948 Sulfate [cytosol] + 0.09474 his-L [cytosol] + 0.2905 ile-L [cytosol] + 0.1776 Potassium [cytosol] + 0.4505 leu-L [cytosol] + 0.01389 Two disacharide linked murein units, pentapeptide crosslinked tetrapeptide (A2pm->D-ala) (middle of chain) [periplasm] + 0.007895 Magnesium [cytosol] + 0.003158 Manganese [cytosol] + 0.003158 Molybdate [cytosol] + 5.5e-05 Undecaprenyl diphosphate [cytosol] + 0.05684 trp-L [cytosol] + 0.02702 DGTP C10H12N5O13P3 [cytosol] + 0.000223 2-Octaprenyl-6-hydroxyphenol [cytosol] + 0.000223 Thiamine diphosphate [cytosol] + 0.04889 Phosphatidylethanolamine (dihexadec-9enoyl, n-C16:1) [periplasm] + 0.1759 phe-L [cytosol] + 0.000223 Siroheme C42H36FeN4O16 [cytosol] + 0.2537 thr-L [cytosol] + 0.1379 tyr-L [cytosol] + 0.4232 val-L [cytosol] + 0.003158 Zinc [cytosol] → 59.81 ADP C10H12N5O10P2 [cytosol] + 59.81 H+ [cytosol] + 59.806 Phosphate [cytosol] + 0.7739 Diphosphate [cytosol]. Ec_biomass_iAF1260_core_59p81M, no gene assigned. Closed in the default model.